Oxidative Phosphorylation in an organism or community that the file does not name
Subsystem of SRR9205562.asm1 (Gibbons-Lab/2021_microbiome_course_data), a genome-scale metabolic model of an organism or community that the file does not name. It holds 26 reactions and 38 genes.
The model file names no subsystems; reactions are grouped by the subsystem or pathway that their identifiers have in BiGG, VMH, KEGG or MetaCyc, so a group may be only a fragment of its pathway.

1. ATP synthase (four protons for one ATP) (periplasm), EC 3.6.3.14
   ADP [cytosol] + 4 H+ [periplasm] + Phosphate [cytosol] <=> ATP [cytosol] + H2O [cytosol] + 3 H+ [cytosol]
   Genes: (k141_87_320 and k141_87_327) or (k141_87_327 and k141_87_328) or (k141_87_320 and k141_87_323 and k141_87_327) or (k141_87_320 and k141_87_323 and k141_87_325 and k141_87_327)
   MetaNetX MNXR96136

2. Calcium transport via ABC system, EC 3.6.3.8
   ATP [cytosol] + Calcium [extracellular space] + H2O [cytosol] => ADP [cytosol] + Calcium [cytosol] + H+ [cytosol] + Phosphate [cytosol]
   Genes: k141_95_91
   Rhea 18105, 18106; MetaNetX MNXR96434

3. Cytochrome oxidase bd (ubiquinol-8: 2 protons)
   2 H+ [cytosol] + 0.5 O2 [cytosol] + Ubiquinol-8 [cytosol] => H2O [cytosol] + 2 H+ [extracellular space] + Ubiquinone-8 [cytosol]
   Genes: k141_110_336
   MetaNetX MNXR97031

4. Cytochrome oxidase bd (ubiquinol-8: 2 protons) (periplasm)
   2 H+ [cytosol] + 0.5 O2 [cytosol] + Ubiquinol-8 [cytosol] => H2O [cytosol] + 2 H+ [periplasm] + Ubiquinone-8 [cytosol]
   Genes: k141_110_336
   MetaNetX MNXR97031

5. Glycerol-3-phosphate dehydrogenase (ubiquinone-8)
   Glycerol 3-phosphate + Ubiquinone-8 => Dihydroxyacetone phosphate + Ubiquinol-8  (cytosol)
   Genes: k141_93_317
   Rhea 28751, 28752; MetaNetX MNXR99880

6. Hydrogenase (ubiquinone-8: 2 protons) (periplasm)
   Hydrogen [cytosol] + 2 H+ [cytosol] + Ubiquinone-8 [cytosol] => 2 H+ [periplasm] + Ubiquinol-8 [cytosol]
   Genes: k141_11_148
   Rhea 29059, 29060; MetaNetX MNXR100753

7. L-Lactate dehydrogenase (ubiquinone), EC 1.1.2.3
   L-Lactate + Ubiquinone-8 => Pyruvate + Ubiquinol-8  (cytosol)
   Genes: k141_43_24
   MetaNetX MNXR101273

8. Pyruvate oxidase
   H2O + Pyruvate + Ubiquinone-8 => Acetate + CO2 + Ubiquinol-8  (cytosol)
   Genes: k141_105_13
   Rhea 29167, 29168; MetaNetX MNXR103067

9. NADH dehydrogenase (ubiquinone-8 & 3 protons) (periplasm), EC 1.6.5.3
   4 H+ [cytosol] + NADH [cytosol] + Ubiquinone-8 [cytosol] => 3 H+ [periplasm] + NAD+ [cytosol] + Ubiquinol-8 [cytosol]
   Genes: (k141_11_142 and k141_11_144 and k141_11_146 and k141_11_147 and k141_11_148 and k141_11_149 and k141_98_35) or (k141_11_140 and k141_11_142 and k141_11_144 and k141_11_146 and k141_11_147 and k141_11_148 and k141_11_149 and k141_98_35) or (k141_11_140 and k141_11_142 and k141_11_143 and k141_11_144 and k141_11_147 and k141_11_148 and k141_11_149 and k141_98_33 and k141_98_35)
   MetaNetX MNXR101864

10. NADH dehydrogenase (demethylmenaquinone-8 & 3 protons) (periplasm), EC 1.6.5.3
   2-Demethylmenaquinone 8 [cytosol] + 4 H+ [cytosol] + NADH [cytosol] => 2-Demethylmenaquinol 8 [cytosol] + 3 H+ [periplasm] + NAD+ [cytosol]
   Genes: (k141_11_142 and k141_11_144 and k141_11_146 and k141_11_147 and k141_11_148 and k141_11_149 and k141_98_35) or (k141_11_140 and k141_11_142 and k141_11_144 and k141_11_146 and k141_11_147 and k141_11_148 and k141_11_149 and k141_98_35)
   MetaNetX MNXR101866

11. NADH dehydrogenase (ubiquinone-8 )
   H+ + NADH + Ubiquinone-8 => NAD+ + Ubiquinol-8  (cytosol)
   Genes: k141_11_140 or k141_4_52 or (k141_11_141 and k141_11_142 and k141_11_144 and k141_11_146 and k141_11_147 and k141_11_148 and k141_98_33 and k141_98_35)
   Rhea 29107, 29108; MetaNetX MNXR101872

12. NADH dehydrogenase (demethylmenaquinone-8 & 0 protons)
   2-Demethylmenaquinone 8 + H+ + NADH => 2-Demethylmenaquinol 8 + NAD+  (cytosol)
   Genes: k141_4_52 or (k141_11_142 and k141_11_144 and k141_11_146 and k141_11_147 and k141_11_148 and k141_98_35) or (k141_11_141 and k141_11_142 and k141_11_144 and k141_11_146 and k141_11_147 and k141_11_148 and k141_98_33 and k141_98_35)
   Rhea 30507, 30508; MetaNetX MNXR101876

13. NAD transhydrogenase, EC 1.6.1.1, 1.6.1.2, 1.6.1.3
   NAD+ + NADPH => NADH + NADP+  (cytosol)
   Genes: k141_37_14 or k141_43_13 or k141_4_57
   Rhea 11692, 11693; KEGG R00112; MetaNetX MNXR101898

14. Nitrite Reductase (NADH), EC 1.7.1.15, 1.7.1.4
   5 H+ + 3 NADH + Nitrite => 2 H2O + 3 NAD+ + Ammonium  (cytosol)
   Genes: k141_95_52
   Rhea 24628, 24629; KEGG R00787; MetaNetX MNXR102062

15. Polyphosphate kinase
   ATP + Phosphate => ADP + Diphosphate  (cytosol)
   Genes: k141_44_5 or k141_58_162 or k141_87_97

16. Polyphosphate kinase
   ATP + Diphosphate => ADP + Inorganic triphosphate  (cytosol)
   Genes: k141_44_5 or k141_58_162 or k141_87_97

17. Quinol monooxygenase (Ubiquinol-8)
   2 O2 + Ubiquinol-8 => 2 H+ + 2 Superoxide anion + Ubiquinone-8  (cytosol)
   Rhea 29175, 29176; MetaNetX MNXR103392

18. Succinate dehyrdogenase
   FADH2 + Ubiquinone-8 => FAD + Ubiquinol-8  (cytosol)
   Genes: k141_105_25
   MetaNetX MNXR104630

19. Succinate dehydrogenase (irreversible)
   Ubiquinone-8 + Succinate => Fumarate + Ubiquinol-8  (cytosol)
   Genes: k141_95_200 or (k141_1_187 and k141_95_200)
   Rhea 29187, 29188; MetaNetX MNXR99641

20. NAD(P) transhydrogenase (periplasm), EC 1.6.1.1
   2 H+ [periplasm] + NADH [cytosol] + NADP+ [cytosol] => 2 H+ [cytosol] + NAD+ [cytosol] + NADPH [cytosol]
   Genes: k141_37_14
   MetaNetX MNXR104805

21. Thioredoxin reductase (NADPH), EC 1.6.4.5, 1.8.1.9
   H+ + NADPH + Oxidized thioredoxin => NADP+ + Reduced thioredoxin  (cytosol)
   Genes: k141_1_19 or k141_74_43 or k141_87_10 or k141_99_14 or k141_9_47 or (k141_74_43 and k141_99_14) or (k141_99_14 and k141_9_47)
   KEGG R02016; MetaNetX MNXR104766

22. Cytochrome oxidase bd (menaquinol-8: 2 protons) (periplasm)
   2 H+ [cytosol] + Menaquinol 8 [cytosol] + 0.5 O2 [cytosol] => H2O [cytosol] + 2 H+ [periplasm] + Menaquinone 8 [cytosol]
   Genes: k141_110_336 or (k141_104_83 and k141_110_336)
   MetaNetX MNXR97032

23. Glycerol-3-phosphate dehydrogenase (menaquinone-8)
   Glycerol 3-phosphate + Menaquinone 8 => Dihydroxyacetone phosphate + Menaquinol 8  (cytosol)
   Genes: k141_93_317
   Rhea 29223, 29224; MetaNetX MNXR99881

24. L-Lactate dehydrogenase (menaquinone), EC 1.1.2.3
   L-Lactate + Menaquinone 8 => Menaquinol 8 + Pyruvate  (cytosol)
   Genes: k141_43_24
   MetaNetX MNXR101275

25. NADH dehydrogenase (menaquinone-8 & 0 protons)
   H+ + Menaquinone 8 + NADH => Menaquinol 8 + NAD+  (cytosol)
   Genes: k141_4_52 or (k141_11_142 and k141_11_144 and k141_11_146 and k141_11_147 and k141_11_148 and k141_98_35) or (k141_11_141 and k141_11_142 and k141_11_144 and k141_11_146 and k141_11_147 and k141_11_148 and k141_98_33 and k141_98_35)
   Rhea 29243, 29244; MetaNetX MNXR101863

26. NADH dehydrogenase (menaquinone-8 & 3 protons) (periplasm), EC 1.6.5.3
   4 H+ [cytosol] + Menaquinone 8 [cytosol] + NADH [cytosol] => 3 H+ [periplasm] + Menaquinol 8 [cytosol] + NAD+ [cytosol]
   Genes: (k141_11_142 and k141_11_144 and k141_11_146 and k141_11_147 and k141_11_148 and k141_11_149 and k141_98_35) or (k141_11_140 and k141_11_142 and k141_11_144 and k141_11_146 and k141_11_147 and k141_11_148 and k141_11_149 and k141_98_35)
   MetaNetX MNXR101865

Genes: k141_87_320, k141_87_327, k141_87_328, k141_87_323, k141_87_325, k141_95_91, k141_110_336, k141_104_83, k141_93_317, k141_11_148, k141_43_24, k141_4_52, k141_11_142, k141_11_144, k141_11_146, k141_11_147, k141_98_35, k141_11_141, k141_98_33, k141_11_149, k141_11_140, k141_11_143, k141_37_14, k141_43_13, k141_4_57, k141_95_52, k141_105_13, k141_44_5, k141_58_162, k141_87_97, k141_105_25, k141_95_200, k141_1_187, k141_1_19, k141_74_43, k141_87_10, k141_99_14, k141_9_47